One subsystem of GCF_022693545.1 (pascalaldo/bigg_models_data), a genome-scale metabolic model of an organism or community that the file does not name: 10 reactions and 9 genes.
The model file names no subsystems; reactions are grouped by the subsystem or pathway that their identifiers have in BiGG, VMH, KEGG or MetaCyc, so a group may be only a fragment of its pathway.

reaction | equation | compartment | EC | gene rule | PMID
6-phospho-beta-galactosidase | H2O + Lactose-6-phosphate <-> D-Galactose 6-phosphate + Beta-D-Glucose | cytosol | - | CLOINNGCF_022693545_14965 | -
Alpha-D-Glucose 1-epimerase | D-Glucose <-> Beta-D-Glucose | cytosol | - | - | -
Arbutin 6-phosphate glucohydrolase | Arbutin 6-phosphate + H2O -> Beta D glucose 6 phosphate + Hydroquinone | cytosol | - | CLOINNGCF_022693545_19865 | -
Arabino-3-hexulose-6-P Isomerase | D-Fructose 6-phosphate -> Arabino-3-hexulose-6-P | cytosol | - | CLOINNGCF_022693545_05350 | -
Ribulose-5-P Synthetase | Arabino-3-hexulose-6-P -> Formaldehyde + D-Ribulose 5-phosphate | cytosol | - | CLOINNGCF_022693545_04695 | -
N-acetyl-D-mannosamine kinase | N-Acetyl-D-mannosamine + ATP -> N-Acetyl-D-mannosamine 6-phosphate + ADP + H+ | cytosol | - | CLOINNGCF_022693545_01825 | -
Gluconokinase | ATP + D-Gluconate -> 6-Phospho-D-gluconate + ADP + H+ | cytosol | - | - | -
Aldose 1-epimerase | Alpha D-glucose <-> D-Glucose | cytosol | 5.1.3.3 | CLOINNGCF_022693545_05060 | -
Phosphoglycolate phosphatase | 2-Phosphoglycolate + H2O -> Glycolate + Phosphate | cytosol | - | CLOINNGCF_022693545_07895 or CLOINNGCF_022693545_09095 | -
Ribokinase reversible | ATP + D-Ribose -> ADP + Alpha-D-Ribose 5-phosphate + H+ | cytosol | - | CLOINNGCF_022693545_18975 | -

Genes: CLOINNGCF_022693545_14965, CLOINNGCF_022693545_19865, CLOINNGCF_022693545_05350, CLOINNGCF_022693545_01825, CLOINNGCF_022693545_05060, CLOINNGCF_022693545_07895, CLOINNGCF_022693545_09095, CLOINNGCF_022693545_18975, CLOINNGCF_022693545_04695

Subsystem: Carbohydrate Metabolism